A KEGG organism pathway
Organism: Promicromonospora sp. MS192 (Prokaryotes > Bacteria > Actinomycetota > Promicromonospora)
Projected from a reference pathway through KEGG orthologs, so not all of it need apply to this organism.
Only part of this genome's gene assignments is listed here.

Genes:
  ptsP (ACO229_22735): phosphoenolpyruvate-protein phosphotransferase (PTS system enzyme I) [K08483; EC 2.7.3.9]

This pathway is Phosphotransferase system (PTS) - Promicromonospora sp. MS192.
KEGG pathway proz02060
Class: Environmental Information Processing > Membrane transport
